Chloroalkane and chloroalkene degradation in Lacticaseibacillus casei LcA
Subsystem of Lactobacillus casei LcA strain Actimel (Tjmoutinho/Lactobacillus), a genome-scale metabolic model of Lacticaseibacillus casei LcA. It holds 3 reactions and 3 genes.
The model file names no subsystems; reactions are grouped by the subsystem or pathway that their identifiers have in BiGG, VMH, KEGG or MetaCyc, so a group may be only a fragment of its pathway.

- NAD + trans-3-Chloro-2-propene-1-ol ⇌ NADH + H+ + 3-Chloroallyl aldehyde in the cytosol. trans-3-Chloro-2-propene-1-ol:NAD+ oxidoreductase (EC 1.1.1.1), encoded by 1312920_._5_._peg_._2414 or 1312920_._5_._peg_._846.
- NAD + cis-3-Chloro-2-propene-1-ol ⇌ NADH + H+ + cis-3-Chloroallyl aldehyde in the cytosol. cis-3-Chloro-2-propene-1-ol:NAD+ oxidoreductase (EC 1.1.1.1), encoded by 1312920_._5_._peg_._2414 or 1312920_._5_._peg_._846.
- H2O + Dichloromethane ⇌ Formaldehyde + 2 H+ + 2 Cl- in the cytosol. dichloromethane chloride-lyase (adding H2O; chloride-hydrolysing; formaldehyde-forming) (EC 4.5.1.3), encoded by 1312920_._5_._peg_._990.